Lysine biosynthesis in Actinobacillus succinogenes (strain ATCC 55618 / 130Z)
Subsystem of Path2Models BMID000000140364, a genome-scale metabolic model of Actinobacillus succinogenes (strain ATCC 55618 / 130Z). It holds 15 reactions and 25 genes.
The model assigns no subsystems; reactions are grouped by the KEGG pathway of their KEGG reaction, so a group may be only a fragment of its pathway. Arrows are two-way because the pipeline did not curate directions.

1. ATP:L-aspartate 4-phosphotransferase (MNXR861_i), EC 2.7.2.4
   ATP + L-aspartate(1-) <-> 4-phosphonato-L-aspartic acid(2-) + ADP  (intracellular)
   Genes: Asuc_0801 or Asuc_0925 or MetaCyc_GHDX_966_MONOMER

2. L-Aspartate-4-semialdehyde:NADP+ oxidoreductase (phosphorylating) (MNXR832_i), EC 1.2.1.11
   H(+) + 4-phosphonato-L-aspartic acid(2-) + NADPH <-> L-aspartate 4-semialdehyde + NADP(+) + phosphate  (intracellular)
   Genes: Asuc_0278 or MetaCyc_GHDX_1665_MONOMER or MetaCyc_GHDX_290_MONOMER

3. L-Homoserine:NAD+ oxidoreductase (MNXR3044_i), EC 1.1.1.3
   H(+) + NADH(2-) + L-aspartate 4-semialdehyde <-> L-homoserine zwitterion + NAD(+)  (intracellular)
   Genes: Asuc_0801

4. L-homoserine:NADP+ oxidoreductase (MNXR3045_i), EC 1.1.1.3
   H(+) + L-aspartate 4-semialdehyde + NADPH <-> L-homoserine zwitterion + NADP(+)  (intracellular)
   Genes: Asuc_0801 or MetaCyc_GHDX_835_MONOMER

5. 2,3,4,5-Tetrahydrodipicolinate:NADP+ oxidoreductase (MNXR1556_i), EC 1.3.1.26
   H(+) + NADPH + (S)-2,3-dihydrodipicolinate <-> (S)-2,3,4,5-tetrahydrodipicolinate(2-) + NADP(+)  (intracellular)
   Genes: Asuc_1483

6. 2,3,4,5-Tetrahydrodipicolinate:NAD+ oxidoreductase (MNXR15595_i), EC 1.3.1.26
   H(+) + NADH(2-) + (S)-2,3-dihydrodipicolinate <-> (S)-2,3,4,5-tetrahydrodipicolinate(2-) + NAD(+)  (intracellular)
   Genes: Asuc_1483

7. Succinyl-CoA:2,3,4,5-tetrahydropyridine-2,6-dicarboxylate N-succinyltransferase (MNXR5036_i), EC 2.3.1.117
   H2O + (S)-2,3,4,5-tetrahydrodipicolinate(2-) + succinyl-CoA(5-) <-> CoA + L-2-succinylamino-6-oxoheptanedioate(3-)  (intracellular)
   Genes: Asuc_1388

8. N-Succinyl-L-2,6-diaminoheptanedioate:2-oxoglutarate amino-transferase (MNXR32377_i), EC 2.6.1.17
   L-2-succinylamino-6-oxoheptanedioate(3-) + L-glutamate <-> N-(3-carboxylatopropionyl)-LL-2,6-diaminopimelate(2-) + 2-oxoglutarate  (intracellular)
   Genes: Asuc_0913 or MetaCyc_GHDX_954_MONOMER

9. N-Succinyl-LL-2,6-diaminoheptanedioate amidohydrolase (MNXR4792_i), EC 3.5.1.18
   succinate(2-) + (2S,6S)-2,6-diaminopimelic acid dizwitterion <-> N-(3-carboxylatopropionyl)-LL-2,6-diaminopimelate(2-) + H2O  (intracellular)
   Genes: Asuc_0807 or MetaCyc_GHDX_841_MONOMER

10. R04336 (MNXR15641_i), EC 3.5.99.-
   H(+) + H2O + (S)-2,3,4,5-tetrahydrodipicolinate(2-) <-> (S)-2-amino-6-oxopimelate  (intracellular)

11. L-aspartate-4-semialdehyde hydro-lyase [adding pyruvate and cyclizing; (2S,4S)-4-hydroxy-2,3,4,5-tetrahydrodipicolinate-forming] (MNXR61396_i), EC 4.3.3.-, 4.3.3.7
   pyruvate + L-aspartate 4-semialdehyde <-> H(+) + H2O + (4S)-4-hydroxy-2,3,4,5-tetrahydro-(2S)-dipicolinate  (intracellular)
   Genes: Asuc_0017 or Asuc_1954 or MetaCyc_GHDX_17_MONOMER or MetaCyc_GHDX_2034_MONOMER

12. UDP-N-acetylmuramoyl-L-alanyl-D-glutamyl-meso-2,6-diaminoheptanedioate:D-alanyl-D-alanine ligase(ADP-forming) (MNXR5251_i), EC 6.3.2.10, 6.3.2.15
   H(+) + UDP-N-acetylmuramoyl-L-alanyl-D-glutamyl-6-carboxy-L-lysyl-D-alanyl-D-alanine + ADP + phosphate <-> UDP-N-acetylmuramoyl-L-alanyl-D-gamma-glutamyl-meso-2,6-diaminoheptanedioate(4-) + ATP + D-alanyl-D-alanine  (intracellular)
   Genes: Asuc_1936 or MetaCyc_GHDX_2016_MONOMER

13. UDP-N-acetylmuramoyl-L-alanyl-D-glutamate:(L)-meso-2,6-diaminoheptanedioate gamma-ligase (ADP-forming) (MNXR5186_i), EC 6.3.2.13
   H(+) + UDP-N-acetylmuramoyl-L-alanyl-D-gamma-glutamyl-meso-2,6-diaminoheptanedioate(4-) + ADP + phosphate <-> ATP + meso-2,6-diaminopimelic acid dizwitterion + UDP-N-acetylmuramoyl-L-alanyl-D-glutamate(4-)  (intracellular)
   Genes: Asuc_1937 or MetaCyc_GHDX_2017_MONOMER

14. LL-2,6-Diaminoheptanedioate 2-epimerase (MNXR1432_i), EC 5.1.1.7
   (2S,6S)-2,6-diaminopimelic acid dizwitterion <-> meso-2,6-diaminopimelic acid dizwitterion  (intracellular)
   Genes: Asuc_1968 or MetaCyc_GHDX_2048_MONOMER

15. meso-2,6-diaminoheptanedioate carboxy-lyase (L-lysine-forming) (MNXR1430_i), EC 4.1.1.20
   H(+) + meso-2,6-diaminopimelic acid dizwitterion <-> CO(2) + L-lysinium(1+)  (intracellular)
   Genes: Asuc_0188 or MetaCyc_GHDX_200_MONOMER

Genes: Asuc_0801, Asuc_0925, MetaCyc_GHDX_966_MONOMER, Asuc_0278, MetaCyc_GHDX_1665_MONOMER, MetaCyc_GHDX_290_MONOMER, MetaCyc_GHDX_835_MONOMER, Asuc_1936, MetaCyc_GHDX_2016_MONOMER, Asuc_0017, Asuc_1954, MetaCyc_GHDX_17_MONOMER, MetaCyc_GHDX_2034_MONOMER, Asuc_1483, Asuc_1388, Asuc_0913, MetaCyc_GHDX_954_MONOMER, Asuc_0807, MetaCyc_GHDX_841_MONOMER, Asuc_1968, MetaCyc_GHDX_2048_MONOMER, Asuc_0188, MetaCyc_GHDX_200_MONOMER, Asuc_1937, MetaCyc_GHDX_2017_MONOMER